Nucleotide salvage pathway in Staphylococcus aureus M1188
Subsystem of AGORA2 Staphylococcus aureus M1188, a genome-scale metabolic model of Staphylococcus aureus M1188, version 2.01. It holds 4 reactions and 4 genes.

- Adenine + 5-Phospho-alpha-D-ribose 1-diphosphate => AMP + Diphosphate in the cytosol. Adenine Phosphoribosyltransferase (EC 2.4.2.7, 2.4.2.8), encoded by U71_RS09810.
- Guanine + 5-Phospho-alpha-D-ribose 1-diphosphate => GMP + Diphosphate in the cytosol. Guanine Phosphoribosyltransferase (EC 2.4.2.22, 2.4.2.7, 2.4.2.8), encoded by U71_RS17495.
- Hypoxanthine + 5-Phospho-alpha-D-ribose 1-diphosphate => IMP + Diphosphate in the cytosol. Hypoxanthine Phosphoribosyltransferase (Hypoxanthine) (EC 2.4.2.8), encoded by U71_RS17495.
- 5-Phospho-alpha-D-ribose 1-diphosphate + uracil => Diphosphate + UMP in the cytosol. uracil phosphoribosyltransferase (EC 2.4.2.9), encoded by (U71_RS07355 or U71_RS12240) and U71_RS07355.